Microbial metabolism in diverse environments - Brucella melitensis ATCC 23457 (part 1 of 2)
KEGG pathway bmi01120
Organism: Brucella melitensis ATCC 23457 (Prokaryotes > Bacteria > Alphaproteobacteria > Brucella)
The steps and any description are KEGG's general ones. This genome's genes are matched to them by orthology.
Class: Pathway map

Pentose phosphate pathway (Pentose phosphate cycle) (module M00004, complete in this genome):
(1) beta-D-Glucose 6-phosphate <=> D-Glucono-1,5-lactone 6-phosphate. beta-D-Glucose 6-phosphate + NADP+ <=> D-Glucono-1,5-lactone 6-phosphate + NADPH + H+ (R02736, EC 1.1.1.363, 1.1.1.49). Catalysed by glucose-6-phosphate 1-dehydrogenase: zwf (BMEA_B0756). Alternatively: beta-D-Glucose 6-phosphate + NAD+ <=> D-Glucono-1,5-lactone 6-phosphate + NADH + H+ (R10907, EC 1.1.1.363). Catalysed by glucose-6-phosphate 1-dehydrogenase: zwf.
(2) D-Glucono-1,5-lactone 6-phosphate <=> 6-Phospho-D-gluconate. D-Glucono-1,5-lactone 6-phosphate + H2O <=> 6-Phospho-D-gluconate (R02035, EC 3.1.1.31). Catalysed by 6-phosphogluconolactonase: pgl (BMEA_B0757).
(3) 6-Phospho-D-gluconate <=> D-Ribulose 5-phosphate. 6-Phospho-D-gluconate + NADP+ <=> D-Ribulose 5-phosphate + CO2 + NADPH + H+ (R01528, EC 1.1.1.44). Catalysed by 6-phosphogluconate dehydrogenase: gnd (BMEA_B0114). Alternatively: 6-Phospho-D-gluconate + NAD+ <=> D-Ribulose 5-phosphate + CO2 + NADH + H+ (R10221, EC 1.1.1.343). Catalysed by 6-phosphogluconate dehydrogenase: gnd.
(4) D-Ribulose 5-phosphate <=> D-Xylulose 5-phosphate (R01529, EC 5.1.3.1). Catalysed by ribulose-phosphate 3-epimerase: rpe (BMEA_A0888).
(5) From the product of step 3: D-Ribulose 5-phosphate <=> D-Ribose 5-phosphate. D-Ribose 5-phosphate <=> D-Ribulose 5-phosphate (R01056, EC 5.3.1.6). Catalysed by ribose 5-phosphate isomerase A: rpiA (BMEA_A1051).
(6) D-Ribose 5-phosphate + D-Xylulose 5-phosphate <=> Sedoheptulose 7-phosphate + D-Glyceraldehyde 3-phosphate. Sedoheptulose 7-phosphate + D-Glyceraldehyde 3-phosphate <=> D-Ribose 5-phosphate + D-Xylulose 5-phosphate (R01641, EC 2.2.1.1). Catalysed by transketolase: tkt (BMEA_A1780).
(7) Sedoheptulose 7-phosphate + D-Glyceraldehyde 3-phosphate <=> D-Erythrose 4-phosphate + D-Fructose 6-phosphate (R08575, EC 2.2.1.2). Catalysed by transaldolase: talC (BMEA_A1855).
(8) D-Erythrose 4-phosphate + D-Xylulose 5-phosphate <=> D-Fructose 6-phosphate + D-Glyceraldehyde 3-phosphate. D-Fructose 6-phosphate + D-Glyceraldehyde 3-phosphate <=> D-Erythrose 4-phosphate + D-Xylulose 5-phosphate (R01067, EC 2.2.1.1). Catalysed by transketolase: tkt.
(9) D-Fructose 6-phosphate <=> alpha-D-Glucose 6-phosphate. alpha-D-Glucose 6-phosphate <=> D-Fructose 6-phosphate (R13199, EC 5.3.1.9). Catalysed by glucose-6-phosphate isomerase: BMEA_A0320.
(10) alpha-D-Glucose 6-phosphate <=> beta-D-Glucose 6-phosphate (R02739, EC 5.3.1.9). Catalysed by glucose-6-phosphate isomerase: BMEA_A0320.

Entner-Doudoroff pathway, glucose-6P => glyceraldehyde-3P + pyruvate (module M00008, complete in this genome):
(1) beta-D-Glucose 6-phosphate <=> D-Glucono-1,5-lactone 6-phosphate. Reaction R02736 (zwf), as in step 1 of module M00004.
(2) D-Glucono-1,5-lactone 6-phosphate <=> 6-Phospho-D-gluconate. Reaction R02035 (pgl), as in step 2 of module M00004.
(3) 6-Phospho-D-gluconate <=> 2-Dehydro-3-deoxy-6-phospho-D-gluconate. 6-Phospho-D-gluconate <=> 2-Dehydro-3-deoxy-6-phospho-D-gluconate + H2O (R02036, EC 4.2.1.12). Catalysed by phosphogluconate dehydratase: edd (BMEA_B0758).
(4) 2-Dehydro-3-deoxy-6-phospho-D-gluconate <=> D-Glyceraldehyde 3-phosphate + Pyruvate (R05605, EC 4.1.2.14). Catalysed by 2-dehydro-3-deoxyphosphogluconate aldolase / (4S)-4-hydroxy-2-oxoglutarate aldolase: eda (BMEA_B0088).

Assimilatory sulfate reduction, sulfate => H2S (module M00176, complete in this genome):
(1) Sulfate <=> Adenylyl sulfate. ATP + Sulfate <=> Diphosphate + Adenylyl sulfate (R00529, EC 2.7.7.4). Catalysed by bifunctional enzyme CysN/CysC: cysN (BMEA_A0202); sulfate adenylyltransferase subunit 2: cysD (BMEA_A0201).
(2) Adenylyl sulfate <=> 3'-Phosphoadenylyl sulfate. ATP + Adenylyl sulfate <=> ADP + 3'-Phosphoadenylyl sulfate (R00509, EC 2.7.1.25). Catalysed by bifunctional enzyme CysN/CysC: cysN.
(3) 3'-Phosphoadenylyl sulfate <=> Sulfite. Thioredoxin + 3'-Phosphoadenylyl sulfate <=> Thioredoxin disulfide + Sulfite + Adenosine 3',5'-bisphosphate (R02021, EC 1.8.4.8). Catalysed by phosphoadenosine phosphosulfate reductase: cysH (BMEA_A0189).
(4) Sulfite <=> Hydrogen sulfide. Hydrogen sulfide + 3 NADP+ + 3 H2O <=> Sulfite + 3 NADPH + 3 H+ (R00858, EC 1.8.1.2). Catalysed by sulfite reductase (NADPH) flavoprotein alpha-component: BMEA_B0233; sulfite reductase (NADPH) hemoprotein beta-component: BMEA_A0188.

CAM (Crassulacean acid metabolism), light (module M00169, complete in this genome):
(1) (S)-Malate <=> Pyruvate + CO2. (S)-Malate + NADP+ <=> Pyruvate + CO2 + NADPH + H+ (R00216, EC 1.1.1.40). Catalysed by malate dehydrogenase (oxaloacetate-decarboxylating)(NADP+): BMEA_A1058.
(2) Pyruvate <=> Phosphoenolpyruvate. ATP + Pyruvate + Orthophosphate <=> AMP + Phosphoenolpyruvate + Diphosphate (R00206, EC 2.7.9.1). Catalysed by pyruvate, orthophosphate dikinase: ppdK (BMEA_A0537).

Reductive pentose phosphate cycle (Calvin cycle) (module M00165, partly present):
(1) CO2 + D-Ribulose 1,5-bisphosphate <=> 3-Phospho-D-glycerate. Reaction R00024. No gene is listed for this step.
(2) 3-Phospho-D-glycerate <=> 3-Phospho-D-glyceroyl phosphate. ATP + 3-Phospho-D-glycerate <=> ADP + 3-Phospho-D-glyceroyl phosphate (R01512, EC 2.7.2.3). Catalysed by phosphoglycerate kinase: BMEA_A1782.
(3) 3-Phospho-D-glyceroyl phosphate <=> D-Glyceraldehyde 3-phosphate. D-Glyceraldehyde 3-phosphate + Orthophosphate + NAD+ <=> 3-Phospho-D-glyceroyl phosphate + NADH + H+ (R01061, EC 1.2.1.12). Catalysed by glyceraldehyde 3-phosphate dehydrogenase (phosphorylating): gap (BMEA_A1781).
(4) D-Glyceraldehyde 3-phosphate <=> Glycerone phosphate (R01015, EC 5.3.1.1). Catalysed by triosephosphate isomerase (TIM): tpiA (BMEA_A1182).
(5) D-Glyceraldehyde 3-phosphate + Glycerone phosphate <=> D-Fructose 1,6-bisphosphate. D-Fructose 1,6-bisphosphate <=> Glycerone phosphate + D-Glyceraldehyde 3-phosphate (R01068, EC 4.1.2.13). Catalysed by fructose-bisphosphate aldolase, class II: fba (BMEA_B0850).
(6) D-Fructose 1,6-bisphosphate <=> D-Fructose 6-phosphate. D-Fructose 1,6-bisphosphate + H2O <=> D-Fructose 6-phosphate + Orthophosphate (R00762, EC 3.1.3.11). Catalysed by fructose-1,6-bisphosphatase I: BMEA_B0851; fructose-1,6-bisphosphatase II / sedoheptulose-1,7-bisphosphatase: glpX (BMEA_A1319).
(7) D-Fructose 6-phosphate + D-Glyceraldehyde 3-phosphate <=> D-Erythrose 4-phosphate + D-Xylulose 5-phosphate. Reaction R01067 (tkt), as in step 8 of module M00004.
(8) D-Erythrose 4-phosphate + Glycerone phosphate <=> Sedoheptulose 1,7-bisphosphate. Sedoheptulose 1,7-bisphosphate <=> Glycerone phosphate + D-Erythrose 4-phosphate (R01829, EC 4.1.2.13). Catalysed by fructose-bisphosphate aldolase, class II: fba.
(9) From the product of step 7: D-Erythrose 4-phosphate + D-Fructose 6-phosphate <=> Sedoheptulose 7-phosphate + D-Glyceraldehyde 3-phosphate. Reaction R08575 (talC), as in step 7 of module M00004.
(10) From the product of step 8: Sedoheptulose 1,7-bisphosphate <=> Sedoheptulose 7-phosphate. Sedoheptulose 1,7-bisphosphate + H2O <=> Sedoheptulose 7-phosphate + Orthophosphate (R01845, EC 3.1.3.11, 3.1.3.37). Catalysed by fructose-1,6-bisphosphatase II / sedoheptulose-1,7-bisphosphatase: glpX.
(11) Sedoheptulose 7-phosphate + D-Glyceraldehyde 3-phosphate <=> D-Ribose 5-phosphate + D-Xylulose 5-phosphate. Reaction R01641 (tkt), as in step 6 of module M00004.
(12) D-Ribose 5-phosphate <=> D-Ribulose 5-phosphate. Reaction R01056 (rpiA), as in step 5 of module M00004.
(13) From the product of step 11: D-Xylulose 5-phosphate <=> D-Ribulose 5-phosphate. Reaction R01529 (rpe), as in step 4 of module M00004.
(14) D-Ribulose 5-phosphate <=> D-Ribulose 1,5-bisphosphate. Reaction R01523. No gene is listed for this step.

Reductive citrate cycle (Arnon-Buchanan cycle) (module M00173, partly present):
(1) Acetyl-CoA <=> Pyruvate. Reaction R01196 or R10866. No gene is listed for this step.
(2) Pyruvate <=> Phosphoenolpyruvate. Reaction R00206 (ppdK), as in step 2 of module M00169.
(3) Phosphoenolpyruvate <=> Oxaloacetate. Reaction R00345. No gene is listed for this step.
Alternative to steps 2-3: Pyruvate <=> Oxaloacetate. ATP + Pyruvate + HCO3- <=> ADP + Orthophosphate + Oxaloacetate (R00344, EC 6.4.1.1). Catalysed by pyruvate carboxylase: pyc (BMEA_A1831).
(4) Oxaloacetate <=> (S)-Malate. (S)-Malate + NAD+ <=> Oxaloacetate + NADH + H+ (R00342, EC 1.1.1.37). Catalysed by malate dehydrogenase: mdh (BMEA_A1984).
(5) (S)-Malate <=> Fumarate. (S)-Malate <=> Fumarate + H2O (R01082, EC 4.2.1.2). Catalysed by fumarate hydratase, class I: BMEA_A0995; fumarate hydratase, class II: fumC (BMEA_B0192).
(6) Fumarate <=> Succinate. Quinone + Succinate <=> Hydroquinone + Fumarate (R02164, EC 1.3.5.1). Catalysed by succinate dehydrogenase flavoprotein subunit: sdhA (BMEA_A1956); succinate dehydrogenase iron-sulfur subunit: BMEA_A1955; succinate dehydrogenase cytochrome b subunit: sdhC (BMEA_A1958); succinate dehydrogenase membrane anchor subunit: sdhD (BMEA_A1957).
(7) Succinate <=> Succinyl-CoA. ATP + Succinate + CoA <=> ADP + Orthophosphate + Succinyl-CoA (R00405, EC 6.2.1.5). Catalysed by succinyl-CoA synthetase alpha subunit: BMEA_A1982; succinyl-CoA synthetase beta subunit: BMEA_A1983.
(8) Succinyl-CoA <=> 2-Oxoglutarate. Reaction R01197. No gene is listed for this step.
(9) 2-Oxoglutarate <=> Isocitrate. Isocitrate + NADP+ <=> 2-Oxoglutarate + CO2 + NADPH + H+ (R00267, EC 1.1.1.42). Catalysed by isocitrate dehydrogenase: BMEA_A1243.
(10) Isocitrate <=> cis-Aconitate. Isocitrate <=> cis-Aconitate + H2O (R01900, EC 4.2.1.3). Catalysed by aconitate hydratase A / 2-methylisocitrate dehydratase: acnA (BMEA_A0098).
(11) cis-Aconitate <=> Citrate. Citrate <=> cis-Aconitate + H2O (R01325, EC 4.2.1.3). Catalysed by aconitate hydratase A / 2-methylisocitrate dehydratase: acnA.
(12) Citrate <=> (3S)-Citryl-CoA. Reaction R01322. No gene is listed for this step.
(13) (3S)-Citryl-CoA <=> Oxaloacetate + Acetyl-CoA. Reaction R00354. No gene is listed for this step.

Denitrification, nitrate => nitrogen (module M00529, partly present):
(1) Nitrate <=> Nitrite. Nitrite + Acceptor + H2O <=> Nitrate + Reduced acceptor (R00798, EC 1.7.99.-). Catalysed by nitrate reductase / nitrite oxidoreductase, alpha subunit: BMEA_B0300; nitrate reductase / nitrite oxidoreductase, beta subunit: narH (BMEA_B0299); nitrate reductase gamma subunit: narI (BMEA_B0297).
(2) Nitrite <=> Nitric oxide. Nitric oxide + H2O + Ferricytochrome c <=> Nitrite + Ferrocytochrome c + H+ (R00783, EC 1.7.2.1). Catalysed by nitrite reductase (NO-forming): nirK (BMEA_B0261). Alternatively: Nitric oxide + H2O + Oxidized azurin <=> Nitrite + Reduced azurin + H+ (R00785, EC 1.7.2.1). Catalysed by nitrite reductase (NO-forming): nirK.
(3) Nitric oxide <=> Nitrous oxide. 2 Nitric oxide + 2 Ferrocytochrome c + 2 H+ <=> Nitrous oxide + 2 Ferricytochrome c + H2O (R00294, EC 1.7.2.5). Catalysed by nitric oxide reductase subunit C: BMEA_B0249; nitric oxide reductase subunit B: BMEA_B0250.
(4) Nitrous oxide <=> Nitrogen. Reaction R02804. No gene is listed for this step.

Further reactions:
Acetyl-CoA <=> Malonyl-CoA. ATP + Acetyl-CoA + HCO3- <=> ADP + Orthophosphate + Malonyl-CoA (R00742, EC 6.4.1.2). Catalysed by acetyl-CoA carboxylase, biotin carboxylase subunit: accC (BMEA_A0945); acetyl-CoA carboxylase carboxyl transferase subunit alpha: accA (BMEA_A2092); acetyl-CoA carboxylase carboxyl transferase subunit beta: accD (BMEA_A2167); acetyl-CoA carboxylase biotin carboxyl carrier protein: accB (BMEA_A0946).
3-Hydroxypropionyl-CoA <=> Propenoyl-CoA. 3-Hydroxypropionyl-CoA <=> Propenoyl-CoA + H2O (R03045, EC 4.2.1.17). Catalysed by enoyl-CoA hydratase: BMEA_A2245, BMEA_B0222, BMEA_B1089; 3-hydroxyacyl-CoA dehydrogenase / enoyl-CoA hydratase / 3-hydroxybutyryl-CoA epimerase: BMEA_B0772.
Propanoyl-CoA <=> (S)-Methylmalonyl-CoA. ATP + Propanoyl-CoA + HCO3- <=> ADP + Orthophosphate + (S)-Methylmalonyl-CoA (R01859, EC 6.4.1.3). Catalysed by propionyl-CoA carboxylase alpha subunit: BMEA_A1233.
(S)-Methylmalonyl-CoA <=> (R)-Methylmalonyl-CoA. (R)-Methylmalonyl-CoA <=> (S)-Methylmalonyl-CoA (R02765, EC 5.1.99.1). Catalysed by methylmalonyl-CoA/ethylmalonyl-CoA epimerase: mce (BMEA_A0860).
(R)-Methylmalonyl-CoA <=> Succinyl-CoA (R00833, EC 5.4.99.2). Catalysed by methylmalonyl-CoA mutase: BMEA_A1234.
3-Methylfumaryl-CoA <=> (3S)-Citramalyl-CoA. 3-Methylfumaryl-CoA + H2O <=> (3S)-Citramalyl-CoA (R09282, EC 4.2.1.153). Catalysed by 3-methylfumaryl-CoA hydratase: BMEA_B0168.
Crotonoyl-CoA <=> (S)-3-Hydroxybutanoyl-CoA. (S)-3-Hydroxybutanoyl-CoA <=> Crotonoyl-CoA + H2O (R03026, EC 4.2.1.17). Catalysed by enoyl-CoA hydratase: BMEA_A2245, BMEA_B0222, BMEA_B1089; 3-hydroxyacyl-CoA dehydrogenase / enoyl-CoA hydratase / 3-hydroxybutyryl-CoA epimerase: BMEA_B0772.
(S)-3-Hydroxybutanoyl-CoA <=> Acetoacetyl-CoA. (S)-3-Hydroxybutanoyl-CoA + NAD+ <=> Acetoacetyl-CoA + NADH + H+ (R01975, EC 1.1.1.35). Catalysed by 3-hydroxyacyl-CoA dehydrogenase / enoyl-CoA hydratase / 3-hydroxybutyryl-CoA epimerase: BMEA_B0772.
Acetoacetyl-CoA <=> Acetyl-CoA. 2 Acetyl-CoA <=> CoA + Acetoacetyl-CoA (R00238, EC 2.3.1.9). Catalysed by acetyl-CoA C-acetyltransferase: BMEA_A1822, BMEA_B0427, BMEA_B0773.
Catechol <=> 2-Hydroxymuconate semialdehyde. Catechol + Oxygen <=> 2-Hydroxymuconate semialdehyde (R00816, EC 1.13.11.2). Catalysed by catechol 2,3-dioxygenase: BMEA_A0886.
4-Methylcatechol <=> 2-Hydroxy-5-methyl-cis,cis-muconic semialdehyde. 4-Methylcatechol + Oxygen <=> 2-Hydroxy-5-methyl-cis,cis-muconic semialdehyde (R05295, EC 1.13.11.2). Catalysed by catechol 2,3-dioxygenase: BMEA_A0886.
(2S)-Ethylmalonyl-CoA <=> (2R)-Ethylmalonyl-CoA (R09979, EC 5.1.99.1). Catalysed by methylmalonyl-CoA/ethylmalonyl-CoA epimerase: mce.
Oxaloacetate + Acetyl-CoA <=> Citrate. Citrate + CoA <=> Acetyl-CoA + H2O + Oxaloacetate (R00351, EC 2.3.3.1). Catalysed by citrate synthase: gltA (BMEA_A1192).
Isocitrate <=> Oxalosuccinate. Isocitrate + NADP+ <=> Oxalosuccinate + NADPH + H+ (R01899, EC 1.1.1.42). Catalysed by isocitrate dehydrogenase: BMEA_A1243.
Oxalosuccinate <=> 2-Oxoglutarate. Oxalosuccinate <=> 2-Oxoglutarate + CO2 (R00268, EC 1.1.1.42). Catalysed by isocitrate dehydrogenase: BMEA_A1243.
2-Oxoglutarate <=> L-Glutamate. L-Glutamate + NADP+ + H2O <=> 2-Oxoglutarate + Ammonia + NADPH + H+ (R00248, EC 1.4.1.13, 1.4.1.4). Catalysed by glutamate dehydrogenase (NADP+): BMEA_A0235; glutamate synthase (NADPH) large chain: BMEA_B0058; glutamate synthase (NADPH) small chain: gltD (BMEA_B0059).
5-Oxopentanoate <=> Glutarate. 5-Oxopentanoate + NAD+ + H2O <=> Glutarate + NADH + H+ (R02401, EC 1.2.1.20). Catalysed by succinate-semialdehyde dehydrogenase / glutarate-semialdehyde dehydrogenase: BMEA_A1697, BMEA_B0378.
(S)-2-Hydroxyglutarate <=> 2-Oxoglutarate. (S)-2-Hydroxyglutarate + Quinone <=> 2-Oxoglutarate + Hydroquinone (R12217, EC 1.1.5.13). Catalysed by (S)-2-hydroxyglutarate dehydrogenase: BMEA_B0990.
Glutarate <=> Glutaryl-CoA. Glutarate + Succinyl-CoA <=> Glutaryl-CoA + Succinate (R13035, EC 2.8.3.-). Catalysed by glutaryl-CoA transferase: BMEA_A1129, BMEA_B0224.
Glutaryl-CoA <=> Crotonoyl-CoA. Glutaryl-CoA + Electron-transferring flavoprotein <=> Crotonoyl-CoA + Reduced electron-transferring flavoprotein + CO2 (R02488, EC 1.3.8.6). Catalysed by glutaryl-CoA dehydrogenase: BMEA_A1130.
D-Lysine <=> 6-Amino-2-oxohexanoate (R13034). Catalysed by D-lysine oxidase: BMEA_B0604.
Delta1-Piperideine-2-carboxylate <=> L-Pipecolate. L-Pipecolate + NADP+ <=> Delta1-Piperideine-2-carboxylate + NADPH + H+ (R02203, EC 1.5.1.21). Catalysed by delta1-piperideine-2-carboxylate reductase: BMEA_B0241.
L-Pipecolate <=> (S)-2,3,4,5-Tetrahydropyridine-2-carboxylate. (S)-2,3,4,5-Tetrahydropyridine-2-carboxylate <=> L-Pipecolate (R08414). Catalysed by L-pipecolate oxidase: BMEA_B0886.
L-2-Aminoadipate 6-semialdehyde <=> L-2-Aminoadipate (R13037). Catalysed by L-aminoadipate-semialdehyde dehydrogenase: BMEA_B0890.
Glycine <=> L-Serine. 5,10-Methylenetetrahydrofolate + Glycine + H2O <=> Tetrahydrofolate + L-Serine (R00945, EC 2.1.2.1). Catalysed by glycine hydroxymethyltransferase: BMEA_A0804.
Hydroxypyruvate <=> D-Glycerate. D-Glycerate + NAD+ <=> Hydroxypyruvate + NADH + H+ (R01388, EC 1.1.1.26, 1.1.1.81). Catalysed by glyoxylate reductase: BMEA_A2237; glyoxylate/hydroxypyruvate reductase: BMEA_A0005.
D-Glycerate <=> 2-Phospho-D-glycerate. D-Glycerate + ATP <=> 2-Phospho-D-glycerate + ADP (R08572, EC 2.7.1.165). Catalysed by glycerate 2-kinase: BMEA_A0392.
2-Phospho-D-glycerate <=> Phosphoenolpyruvate. 2-Phospho-D-glycerate <=> Phosphoenolpyruvate + H2O (R00658, EC 4.2.1.11). Catalysed by enolase 1/2/3: eno (BMEA_A1177).
5-Carboxy-2-pentenoyl-CoA <=> (3S)-3-Hydroxyadipyl-CoA. 5-Carboxy-2-pentenoyl-CoA + H2O <=> (3S)-3-Hydroxyadipyl-CoA (R06942, EC 4.2.1.17). Catalysed by enoyl-CoA hydratase: BMEA_A2245, BMEA_B0222, BMEA_B1089; 3-hydroxyacyl-CoA dehydrogenase / enoyl-CoA hydratase / 3-hydroxybutyryl-CoA epimerase: BMEA_B0772.
(3S)-3-Hydroxyadipyl-CoA <=> 3-Oxoadipyl-CoA. (3S)-3-Hydroxyadipyl-CoA + NAD+ <=> 3-Oxoadipyl-CoA + NADH + H+ (R06941, EC 1.1.1.157, 1.1.1.35). Catalysed by 3-hydroxybutyryl-CoA dehydrogenase: BMEA_A2026, BMEA_B1090; 3-hydroxyacyl-CoA dehydrogenase / enoyl-CoA hydratase / 3-hydroxybutyryl-CoA epimerase: BMEA_B0772.
3-Oxoadipyl-CoA <=> Succinyl-CoA. Succinyl-CoA + Acetyl-CoA <=> CoA + 3-Oxoadipyl-CoA (R00829, EC 2.3.1.174). Catalysed by 3-oxoadipyl-CoA thiolase: pcaF (BMEA_B0609).
Acetate <=> Acetyl phosphate. ATP + Acetate <=> ADP + Acetyl phosphate (R00315, EC 2.7.2.1). Catalysed by acetate kinase: ackA (BMEA_B0367).
Acetate <=> Acetyl-CoA. ATP + Acetate + CoA <=> AMP + Diphosphate + Acetyl-CoA (R00235, EC 6.2.1.1). Catalysed by acetyl-CoA synthetase: acsA (BMEA_A1861).
10-Formyltetrahydrofolate <=> 5,10-Methenyltetrahydrofolate. 5,10-Methenyltetrahydrofolate + H2O <=> 10-Formyltetrahydrofolate + H+ (R01655, EC 3.5.4.9). Catalysed by methylenetetrahydrofolate dehydrogenase (NADP+) / methenyltetrahydrofolate cyclohydrolase: BMEA_B0759.
5,10-Methenyltetrahydrofolate <=> 5,10-Methylenetetrahydrofolate. 5,10-Methylenetetrahydrofolate + NADP+ <=> 5,10-Methenyltetrahydrofolate + NADPH (R01220, EC 1.5.1.5). Catalysed by methylenetetrahydrofolate dehydrogenase (NADP+) / methenyltetrahydrofolate cyclohydrolase: BMEA_B0759.
5,10-Methylenetetrahydrofolate <=> 5-Methyltetrahydrofolate. 5-Methyltetrahydrofolate + NAD+ <=> 5,10-Methylenetetrahydrofolate + NADH + H+ (R07168, EC 1.5.1.54). Catalysed by methylenetetrahydrofolate reductase (NADH): metF (BMEA_A1500).
(2R)-3-Sulfolactate <=> 3-Sulfopyruvate. (2R)-3-Sulfolactate + NAD+ <=> 3-Sulfopyruvate + NADH + H+ (R07136, EC 1.1.1.37). Catalysed by malate dehydrogenase: mdh.
L-Aspartate <=> 4-Phospho-L-aspartate. ATP + L-Aspartate <=> ADP + 4-Phospho-L-aspartate (R00480, EC 2.7.2.4). Catalysed by aspartate kinase: BMEA_A1925.
4-Phospho-L-aspartate <=> L-Aspartate 4-semialdehyde. L-Aspartate 4-semialdehyde + Orthophosphate + NADP+ <=> 4-Phospho-L-aspartate + NADPH + H+ (R02291, EC 1.2.1.11). Catalysed by aspartate-semialdehyde dehydrogenase: asd (BMEA_B0866).
2-Hydroxy-5-carboxymethylmuconate semialdehyde <=> 5-Carboxymethyl-2-hydroxymuconate. 2-Hydroxy-5-carboxymethylmuconate semialdehyde + NAD+ + H2O <=> 5-Carboxymethyl-2-hydroxymuconate + NADH + H+ (R04418, EC 1.2.1.60). Catalysed by 5-carboxymethyl-2-hydroxymuconic-semialdehyde dehydrogenase: hpaE (BMEA_B1156).
5-Carboxymethyl-2-hydroxymuconate <=> 5-Carboxy-2-oxohept-3-enedioate (R04379, EC 5.3.3.10). Catalysed by 5-carboxymethyl-2-hydroxymuconate isomerase: BMEA_B1157.
2-Dehydro-3-deoxy-D-gluconate <=> 2-Dehydro-3-deoxy-6-phospho-D-gluconate. ATP + 2-Dehydro-3-deoxy-D-gluconate <=> ADP + 2-Dehydro-3-deoxy-6-phospho-D-gluconate (R01541, EC 2.7.1.45). Catalysed by 2-dehydro-3-deoxygluconokinase: BMEA_A0896.
3-Oxopropanoate <=> Acetyl-CoA. 3-Oxopropanoate + CoA + NAD+ <=> Acetyl-CoA + CO2 + NADH + H+ (R00705, EC 1.2.1.18, 1.2.1.27). Catalysed by malonate-semialdehyde dehydrogenase (acetylating) / methylmalonate-semialdehyde dehydrogenase: mmsA (BMEA_A1881).
3-Oxopropanoate <=> Acetyl-CoA. 3-Oxopropanoate + CoA + NADP+ <=> Acetyl-CoA + CO2 + NADPH + H+ (R00706, EC 1.2.1.18). Catalysed by malonate-semialdehyde dehydrogenase (acetylating) / methylmalonate-semialdehyde dehydrogenase: mmsA.
2-Oxo-2,3-dihydrofuran-5-acetate <=> 3-Oxoadipate. 2-Oxo-2,3-dihydrofuran-5-acetate + H2O <=> 3-Oxoadipate (R02991, EC 3.1.1.24). Catalysed by 3-oxoadipate enol-lactonase: pcaD (BMEA_B0616).
3-(Methylthio)propanoyl-CoA <=> 3-(Methylthio)acryloyl-CoA. 3-(Methylthio)propanoyl-CoA + Acceptor <=> 3-(Methylthio)acryloyl-CoA + Reduced acceptor (R11130, EC 1.3.99.41). Catalysed by 3-(methylsulfanyl)propanoyl-CoA dehydrogenase: BMEA_A0443, BMEA_B0774.
Nitrate <=> Nitrite. Nitrate + Hydroquinone <=> Nitrite + Quinone + H2O (R09497, EC 1.7.5.1). Catalysed by nitrate reductase / nitrite oxidoreductase, alpha subunit: BMEA_B0300; nitrate reductase / nitrite oxidoreductase, beta subunit: narH; nitrate reductase gamma subunit: narI.
Thiosulfate <=> Tetrathionate. 2 Thiosulfate + 2 Ferricytochrome c <=> Tetrathionate + 2 Ferrocytochrome c (R00029, EC 1.8.2.2). Catalysed by thiosulfate dehydrogenase: BMEA_B0352.
(Z)-But-2-ene-1,2,3-tricarboxylate <=> (2S,3R)-3-Hydroxybutane-1,2,3-tricarboxylate. (2S,3R)-3-Hydroxybutane-1,2,3-tricarboxylate <=> (Z)-But-2-ene-1,2,3-tricarboxylate + H2O (R04425, EC 4.2.1.99). Catalysed by aconitate hydratase A / 2-methylisocitrate dehydratase: acnA.
Acetaldehyde <=> Acetate. Acetaldehyde + NAD+ + H2O <=> Acetate + NADH + H+ (R00710, EC 1.2.1.3). Catalysed by aldehyde dehydrogenase (NAD+): BMEA_B0646, BMEA_B0999.
Acetaldehyde <=> Acetate. Acetaldehyde + NADP+ + H2O <=> Acetate + NADPH + H+ (R00711, EC 1.2.1.-). Catalysed by aldehyde dehydrogenase: BMEA_A0211.
Glycolate <=> Glyoxylate. Glycolate + NADP+ <=> Glyoxylate + NADPH + H+ (R00465, EC 1.1.1.79). Catalysed by glyoxylate/hydroxypyruvate reductase: BMEA_A0005.
Glycolate <=> Glyoxylate. Glycolate + Oxygen <=> Glyoxylate + Hydrogen peroxide (R00475, EC 1.1.3.15). Catalysed by glycolate dehydrogenase FAD-linked subunit: BMEA_B0180; glycolate dehydrogenase FAD-binding subunit: BMEA_B0181; glycolate dehydrogenase iron-sulfur subunit: BMEA_B0182.
Glycolate <=> Glyoxylate. Glycolate + Acceptor <=> Glyoxylate + Reduced acceptor (R00476, EC 1.1.99.14). Catalysed by glycolate dehydrogenase FAD-linked subunit: BMEA_B0180; glycolate dehydrogenase FAD-binding subunit: BMEA_B0181; glycolate dehydrogenase iron-sulfur subunit: BMEA_B0182.
Glycolate <=> Glyoxylate. Glycolate + NAD+ <=> Glyoxylate + NADH + H+ (R00717, EC 1.1.1.26). Catalysed by glyoxylate reductase: BMEA_A2237.
Succinate <=> Succinyl-CoA. Succinyl-CoA + Acetate <=> Acetyl-CoA + Succinate (R10343, EC 2.8.3.18). Catalysed by succinyl-CoA:acetate CoA-transferase: BMEA_A1099.
(S)-Malate <=> Glyoxylate. (S)-Malate + CoA <=> Acetyl-CoA + H2O + Glyoxylate (R00472, EC 2.3.3.9). Catalysed by malate synthase: glcB (BMEA_A1703).
Pyruvate <=> Phosphoenolpyruvate. ATP + Pyruvate <=> ADP + Phosphoenolpyruvate (R00200, EC 2.7.1.40). Catalysed by pyruvate kinase: pyk (BMEA_A1800).
Pyruvate <=> Acetyl-CoA. Pyruvate + CoA + NAD+ <=> Acetyl-CoA + CO2 + NADH + H+ (R00209, EC 1.2.1.104). Catalysed by pyruvate dehydrogenase E1 component subunit alpha: pdhA (BMEA_A1174); pyruvate dehydrogenase E1 component subunit beta: BMEA_A1173; dihydrolipoyl dehydrogenase: lpdA (BMEA_A1171), lpdA (BMEA_A1975), lpdA (BMEA_B0500); pyruvate dehydrogenase E2 component (dihydrolipoyllysine-residue acetyltransferase): BMEA_A1172, BMEA_B0035.
Pyruvate + Succinate semialdehyde <=> 2,4-Dihydroxyhept-2-enedioate. Succinate semialdehyde + Pyruvate <=> 2,4-Dihydroxyhept-2-enedioate (R01647, EC 4.1.2.52). Catalysed by 4-hydroxy-2-oxoheptanedioate aldolase: BMEA_A0883, hpaI (BMEA_B1151).
